Morganella_morganii_subsp_morganii_KT (TobyL98/RP2_gutFBA): Reactions with no subsystem
Organism: Morganella morganii
1 reaction.

1. biomass360
   35.5403 H2O + 0.0030965 NADP+ + 0.0030965 NAD+ + 0.0030965 acyl carrier protein + 0.0030965 CoA + 0.0030965 Thiamine diphosphate + 0.21909 L-glutamate(1-) + 0.0030965 S-Adenosyl-L-methionine + 40.1102 ATP + 0.13541 GTP + 0.21909 L-glutamine + 0.015653 dTTP + 0.084104 CTP + 0.015653 dATP + 0.016388 dCTP + 0.016388 dGTP + 0.0030965 Adenosylcobalamin + 0.20083 L-aspartate(1-) + 0.0030965 Putrescine + 0.0030965 10-Formyltetrahydrofolate + 0.0030965 5,6,7,8-Tetrahydrofolate + 0.42793 L-alanine + 0.50987 Glycine + 0.079264 L-histidine + 0.37539 L-leucine + 0.21107 L-threonine + 0.0030965 2-Demethylmenaquinone 8 + 0.0030965 Menaquinone 8 + 0.076146 L-cysteine + 0.2467 L-argininium(1+) + 0.20083 L-asparagine + 0.28544 L-lysinium(1+) + 0.1278 L-methionine + 0.0030965 calcium(2+) + 0.0030965 Ubiquinone-8 + 0.010648 Phosphatidylglycerol (dioctadecanoyl, n-C18:0) + 0.010648 cardiolipin (tetraoctadecanoyl, n-C18:0) + 0.010648 Phosphatidylglycerol (14-methyl-hexadecanoyl, anteiso-C17) + 0.010648 cardiolipin (14-methyl-hexadecanoyl, anteiso-C17) + 0.010648 Phosphatidylglycerol (15-methyl-hexadecanoyl, iso-C17) + 0.010648 cardiolipin (15-methyl-hexadecanoyl, iso-C17) + 0.0030965 Co2+ + 0.090832 UTP + 0.0030965 Cu2+ + 0.0030965 FAD + 0.0030965 Fe2+ + 0.0030965 Protoheme + 0.0030965 Fe3+ + 0.0030965 Riboflavin + 0.0030965 Reduced glutathione + 0.17946 L-serine + 0.15452 L-phenylalanine + 0.18435 L-proline + 0.12068 L-tyrosine + 0.0030965 Spermidine + 0.025011 core oligosaccharide lipid A + 0.0030965 potassium + 0.2418 L-isoleucine + 0.047202 L-tryptophan + 0.0030965 5-Methyltetrahydrofolate + 0.0030965 magnesium + 0.0030965 Mn2+ + 0.0030965 Pyridoxal 5'-phosphate + 0.025011 Undecaprenyl diphosphate + 0.025011 Peptidoglycan polymer (n subunits) + 0.010648 phosphatidylethanolamine (dioctadecanoyl, n-C18:0) + 0.010648 Phosphatidylethanolamine (14-methyl-hexadecanoyl, anteiso-C17) + 0.010648 Phosphatidylethanolamine (15-methyl-hexadecanoyl, iso-C17) + 0.0030965 Siroheme + 0.0030965 sulfate + 0.35223 L-valine + 0.0030965 Zinc + DNA replication + Protein biosynthesis + 0.0030965 Chloride + RNA transcription => 40 H+ + 39.9969 phosphate + 0.4846 Diphosphate + 40 ADP + 0.0030965 apoprotein + 0.0030965 Cobinamide + Produced biomass + 0.0030965 5,6-Dimethylbenzimidazole + 0.025011 Peptidoglycan polymer (n-1 subunits)  (cytosol)